Phenylalanine, tyrosine and tryptophan biosynthesis in an organism or community that the file does not name
Subsystem of bin39_SPAdes_re-assembly_contigs.fa_assembly.RAST.mdl (vicru93/Community-scale-metabolic-modelling-in-AD), a genome-scale metabolic model of an organism or community that the file does not name. It holds 17 reactions and 19 genes.
The model file names no subsystems; reactions are grouped by the subsystem or pathway that their identifiers have in BiGG, VMH, KEGG or MetaCyc, so a group may be only a fragment of its pathway.

1. (1S,2R)-1-C-(indol-3-yl)glycerol 3-phosphate D-glyceraldehyde-3-phosphate-lyase, EC 4.2.1.20, 4.1.2.8
   Indoleglycerol phosphate <=> Glyceraldehyde3-phosphate + indol  (cytosol)
   Genes: bin39_SPAdes_re-assembly_contigs.fa_assembly.RAST.CDS.1144_mRNA and bin39_SPAdes_re-assembly_contigs.fa_assembly.RAST.CDS.1143 and bin39_SPAdes_re-assembly_contigs.fa_assembly.RAST.CDS.1144 and bin39_SPAdes_re-assembly_contigs.fa_assembly.RAST.CDS.1143_mRNA
   Rhea 14084; KEGG R02340; MetaNetX MNXR99889

2. L-serine hydro-lyase (adding indole; L-tryptophan-forming), EC 4.2.1.122, 4.2.1.20
   L-Serine + indol => H2O + L-Tryptophan  (cytosol)
   Genes: bin39_SPAdes_re-assembly_contigs.fa_assembly.RAST.CDS.1144_mRNA and bin39_SPAdes_re-assembly_contigs.fa_assembly.RAST.CDS.1143 and bin39_SPAdes_re-assembly_contigs.fa_assembly.RAST.CDS.1144 and bin39_SPAdes_re-assembly_contigs.fa_assembly.RAST.CDS.1143_mRNA
   Rhea 26437, 26435; KEGG R00674; MetaNetX MNXR104946

3. L-arogenate:2-oxoglutarate aminotransferase, EC 2.6.1.78, 2.6.1.57
   Oxaloacetate + Pretyrosine <=> L-Aspartate + Prephenate  (cytosol)
   Genes: bin39_SPAdes_re-assembly_contigs.fa_assembly.RAST.CDS.212 and bin39_SPAdes_re-assembly_contigs.fa_assembly.RAST.CDS.200
   Rhea 20448; KEGG R01731; MetaNetX MNXR107146

4. Prephenate:NAD+ oxidoreductase(decarboxylating), EC 1.3.1.12
   NAD + Prephenate => NADH + CO2 + p-hydroxyphenylpyruvate  (cytosol)
   Genes: bin39_SPAdes_re-assembly_contigs.fa_assembly.RAST.CDS.213
   Rhea 13870, 13872; KEGG R01728; MetaNetX MNXR103121

5. Prephenate:NADP+ oxidoreductase(decarboxylating), EC 1.3.1.13
   NADP + Prephenate => NADPH + CO2 + p-hydroxyphenylpyruvate  (cytosol)
   Genes: bin39_SPAdes_re-assembly_contigs.fa_assembly.RAST.CDS.213
   Rhea 21643; KEGG R01730; MetaNetX MNXR103122

6. prephenate hydro-lyase (decarboxylating; phenylpyruvate-forming), EC 4.2.1.51, 4.2.1.91
   H+ + Prephenate => H2O + CO2 + Phenylpyruvate  (cytosol)
   Genes: (bin39_SPAdes_re-assembly_contigs.fa_assembly.RAST.CDS.199_mRNA and bin39_SPAdes_re-assembly_contigs.fa_assembly.RAST.CDS.199) or bin39_SPAdes_re-assembly_contigs.fa_assembly.RAST.CDS.214
   Rhea 21651; KEGG R01373; MetaNetX MNXR126086, MNXR138717

7. Phosphoenolpyruvate:D-erythrose-4-phosphate C-(1-carboxyvinyl)transferase (phosphate hydrolysing, 2-carboxy-2-oxoethyl-forming), EC 2.5.1.54, 4.1.2.15
   H2O + Phosphoenolpyruvate + D-Erythrose4-phosphate => Phosphate + DAHP  (cytosol)
   Genes: bin39_SPAdes_re-assembly_contigs.fa_assembly.RAST.CDS.214
   Rhea 14720; KEGG R01826; MetaNetX MNXR97218

8. 2-Dehydro-3-deoxy-D-arabino-heptonate 7-phosphate phosphate-lyase (cyclyzing), EC 4.2.3.4
   DAHP => Phosphate + 5-Dehydroquinate  (cytosol)
   Genes: bin39_SPAdes_re-assembly_contigs.fa_assembly.RAST.CDS.1156 and bin39_SPAdes_re-assembly_contigs.fa_assembly.RAST.CDS.1156_mRNA
   Rhea 21969, 21971; KEGG R03083; MetaNetX MNXR97447

9. 3-Dehydroquinate hydro-lyase, EC 4.2.1.10
   5-Dehydroquinate => H2O + 3-Dehydroshikimate  (cytosol)
   Genes: bin39_SPAdes_re-assembly_contigs.fa_assembly.RAST.CDS.1176_mRNA and bin39_SPAdes_re-assembly_contigs.fa_assembly.RAST.CDS.1176
   Rhea 21099; KEGG R03084; MetaNetX MNXR97449

10. Shikimate:NADP+ 3-oxidoreductase, EC 1.1.1.25, 1.1.1.282
   NADPH + H+ + 3-Dehydroshikimate => NADP + Shikimate  (cytosol)
   Rhea 17739, 17740; KEGG R02413; MetaNetX MNXR104378

11. ATP:shikimate 3-phosphotransferase, EC 2.7.1.71
   Shikimate + ATP => 3-phosphoshikimate + ADP + H+  (cytosol)
   Rhea 13124; KEGG R02412; MetaNetX MNXR104379

12. Phosphoenolpyruvate:3-phosphoshikimate 5-O-(1-carboxyvinyl)-transferase, EC 2.5.1.19
   Phosphoenolpyruvate + 3-phosphoshikimate => Phosphate + 5-O--1-Carboxyvinyl-3-phosphoshikimate  (cytosol)
   Rhea 21259; KEGG R03460; MetaNetX MNXR103226

13. 5-O-(1-Carboxyvinyl)-3-phosphoshikimate phosphate-lyase (chorismate-forming), EC 4.2.3.5
   5-O--1-Carboxyvinyl-3-phosphoshikimate => Phosphate + Chorismate  (cytosol)
   Genes: bin39_SPAdes_re-assembly_contigs.fa_assembly.RAST.CDS.1155 and bin39_SPAdes_re-assembly_contigs.fa_assembly.RAST.CDS.1155_mRNA
   Rhea 21021, 21023; KEGG R01714; MetaNetX MNXR96709

14. Chorismate pyruvate-lyase (amino-accepting), EC 4.1.3.27
   L-Glutamine + Chorismate => Pyruvate + L-Glutamate + H+ + Anthranilate  (cytosol)
   Genes: bin39_SPAdes_re-assembly_contigs.fa_assembly.RAST.CDS.1280
   Rhea 21735; KEGG R00986; MetaNetX MNXR95843

15. N-(5-Phospho-D-ribosyl)anthranilate:pyrophosphate phosphoribosyl-transferase, EC 2.4.2.18
   Anthranilate + PRPP => PPi + H+ + N-5-phosphoribosyl-anthranilate  (cytosol)
   Genes: bin39_SPAdes_re-assembly_contigs.fa_assembly.RAST.CDS.1281 and bin39_SPAdes_re-assembly_contigs.fa_assembly.RAST.CDS.1281_mRNA
   Rhea 11771; KEGG R01073; MetaNetX MNXR95842

16. Chorismate pyruvatemutase, EC 5.4.99.5
   Chorismate => Prephenate  (cytosol)
   Genes: (bin39_SPAdes_re-assembly_contigs.fa_assembly.RAST.CDS.199_mRNA and bin39_SPAdes_re-assembly_contigs.fa_assembly.RAST.CDS.199) or bin39_SPAdes_re-assembly_contigs.fa_assembly.RAST.CDS.214
   Rhea 13900; KEGG R01715; MetaNetX MNXR96708

17. chorismate pyruvate-lyase (amino-accepting; anthranilate-forming), EC 4.1.3.27
   NH3 + Chorismate => H2O + Pyruvate + H+ + Anthranilate  (cytosol)
   Genes: bin39_SPAdes_re-assembly_contigs.fa_assembly.RAST.CDS.1280
   KEGG R00985; MetaNetX MNXR95844